One subsystem of KBase model GCF_000255535.1, a genome-scale metabolic model of Rahnella aquatilis HX2: 4 reactions and 5 genes.
The model file names no subsystems; reactions are grouped by the subsystem or pathway that their identifiers have in BiGG, VMH, KEGG or MetaCyc, so a group may be only a fragment of its pathway.

- NAD + (S)-3-Hydroxybutyryl-CoA <=> NADH + H+ + Acetoacetyl-CoA in the cytosol. (S)-3-Hydroxybutanoyl-CoA:NAD+ oxidoreductase (EC 1.1.1.211, 1.1.1.35), encoded by Q7S_RS20960 and Q7S_RS05835. KEGG R01975.
- 2 Acetyl-CoA <=> CoA + Acetoacetyl-CoA in the cytosol. Acetyl-CoA:acetyl-CoA C-acetyltransferase (EC 2.3.1.9), encoded by (Q7S_RS20965 and Q7S_RS05830) or (Q7S_RS20965 and Q7S_RS05830). KEGG R00238.
- (S)-3-Hydroxybutyryl-CoA <=> (R)-3-Hydroxybutanoyl-CoA in the cytosol. (S)-3-Hydroxybutanoyl-CoA 3-epimerase (EC 5.1.2.3), encoded by Q7S_RS20960 and Q7S_RS05835. KEGG R03276.
- (S)-3-Hydroxybutyryl-CoA <=> H2O + Crotonyl-CoA in the cytosol. (S)-3-Hydroxybutanoyl-CoA hydro-lyase (EC 4.2.1.-, 4.2.1.17, 4.2.1.55), encoded by Q7S_RS11855 and Q7S_RS20960 and Q7S_RS05835. KEGG R03026.

Genes: Q7S_RS20960, Q7S_RS05835, Q7S_RS20965, Q7S_RS05830, Q7S_RS11855

Subsystem: Fatty Acid Degradation